AGORA2 Escherichia coli HS: Exchange/demand reaction
Organism: Escherichia coli HS
588 reactions and 110 genes.

1. Demand for ATP, Cytosolic
   ATP + H2O => ADP + H+ + phosphate  (cytosol)

2. DNA replication
   => DNA replication  (cytosol)
   Genes: ECHS_RS19285 and (WP_000918819.1 or ECHS_RS16030) and ECHS_RS15775 and ECHS_RS12595 and ECHS_RS00925 and (WP_000072067.1 or ECHS_RS19275) and unknown gene and ECHS_RS21180 and ECHS_RS20495 and ECHS_RS03395 and unknown genes and ECHS_RS06000 and (WP_001281237.1 or ECHS_RS11755) and unknown gene and ECHS_RS19875 and (ECHS_RS19290 or WP_000059111.1) and unknown gene and ECHS_RS15830 and ECHS_RS06820 and ECHS_RS02705 and unknown gene

3. Protein biosynthesis
   => Protein biosynthesis  (cytosol)
   Genes: ECHS_RS19295 and ECHS_RS05085 and ECHS_RS02950 and (ECHS_RS01770 or ECHS_RS20500) and ECHS_RS08890 and ECHS_RS03405 and ECHS_RS09720 and ECHS_RS17415 and unknown gene and ECHS_RS13970 and ECHS_RS18530 and unknown gene and ECHS_RS00120 and ECHS_RS17175 and ECHS_RS08510 and ECHS_RS16850 and unknown gene and ECHS_RS20760 and ECHS_RS21900 and ECHS_RS13650 and ECHS_RS13155 and (WP_000004473.1 or ECHS_RS17140) and ECHS_RS20750 and ECHS_RS11150 and ECHS_RS22220 and ECHS_RS17220 and ECHS_RS17410 and ECHS_RS17195 and ECHS_RS00850 and ECHS_RS17225 and unknown gene and ECHS_RS17185 and ECHS_RS17285 and ECHS_RS08905 and ECHS_RS17190 and (ECHS_RS21525 or ECHS_RS15050) and ECHS_RS17265 and ECHS_RS21885 and ECHS_RS18525 and ECHS_RS17230 and ECHS_RS08915 and ECHS_RS17290 and ECHS_RS17300 and ECHS_RS16650 and ECHS_RS18935 and ECHS_RS17280 and ECHS_RS17295 and (ECHS_RS01765 or ECHS_RS17200) and ECHS_RS08900 and ECHS_RS17305 and ECHS_RS16845 and ECHS_RS16025 and ECHS_RS17255 and ECHS_RS16645 and ECHS_RS12550 and ECHS_RS17275 and ECHS_RS17250 and ECHS_RS17245 and ECHS_RS04890 and ECHS_RS09770 and ECHS_RS18940 and ECHS_RS17260 and ECHS_RS21895 and ECHS_RS16545 and ECHS_RS00945 and ECHS_RS05950 and ECHS_RS17310 and ECHS_RS20755 and ECHS_RS13665 and ECHS_RS17215 and ECHS_RS17210 and ECHS_RS17240 and ECHS_RS17270 and ECHS_RS00135 and ECHS_RS08885 and ECHS_RS17630 and ECHS_RS17235

4. RNA transcription
   => RNA transcription  (cytosol)
   Genes: unknown genes and ECHS_RS20770 and ECHS_RS13440 and unknown gene and ECHS_RS20765 and (ECHS_RS16035 or WP_000437375.1) and (ECHS_RS19300 or WP_000239730.1) and (ECHS_RS16565 or WP_001031057.1) and ECHS_RS12245 and ECHS_RS15970 and ECHS_RS17180 and ECHS_RS13655

Boundary reactions, cytosol, leaves the system: 4-Hydroxy-benzyl alcohol; 5-deoxyribose; 5-Methylthio-D-ribose; S-Adenosyl-4-methylthio-2-oxobutanoate; glycolaldehyde; Hydroquinone; Sodium; Biotin; 5-Deoxyadenosine; glycine betaine; KDO(2)-lipid IV(A) with laurate; [ThiS protein].

Boundary reactions, cytosol, both ways: 4,5-dihydroxy-2,3-pentanedione; Produced biomass; 5,6-Dimethylbenzimidazole; Sulfur; Thiocarboxy-[ThiS protein].

Boundary reactions, extracellular space, both ways: 1,5-Diaminopentane; 1-hydroxy S-ibuprofen; 1-hydroxy S-ibuprofen-glucuronide; 1-OH-midazolam-glucuronide; 1-OH-midazolam; 2-Dehydro-3-deoxy-D-gluconate; 2-Demethylmenaquinone 8; 2-hydroxy-atorvastatin-acid / ortho-hydroxy-atorvastatin acid; 2-hydroxy-atorvastatin-acyl-glucuronide; 2-hydroxy-atorvastatin-lactone / ortho-hydroxy-atorvastatin lactone; 2-hydroxy-atorvastatin-lactone-glucuronide; 2-hydroxy-S-ibuprofen; 2-hydroxy S-ibuprofen-glucuronide; 2-Hydroxyphenylacetate; 2-Oxobutanoate; 2-Hydroxycarbamazepine; 2-Hydroxy Carbamazepine Glucuronide; 2-Hydroxymetronidazole; 2-Hydroxymetronidazole Glucuronide; (3,4-dihydroxyphenyl)acetate; L-dopa; 3-hydroxy S-ibuprofen; 3-hydroxy S-ibuprofen-glucuronide; 3-Hydroxyphenylacetate; 3-methoxy-acetaminophen; 3-Hydroxycarbamazepine; 3-Hydroxy Carbamazepine Glucuronide; 3-Hydroxydesloratadine; 3-Hydroxydesloratadine Glucuronide; 3-Hydroxy N-Desethylamiodarone (3-Hydroxy_MDEA) (M8); 3-Hydroxy N-Desethylamiodarone Glucuronide (3-Hydroxy_MDEA_Glc) (M15); 3-Hydroxymorphinan; 3-Hydroxymorphinan O-Glucuronide; 4-Aminobutanoate; 4-Aminobenzoate; 4-Dehydroxytempol; 4-Dehydroxytempol 1-O-Glucuronide; 4-OH-midazolam-glucuronide; (4-hydroxyphenyl)acetaldehyde; 4-Hydroxydiclofenac; 4-Hydroxydiclofenac Glucuronide; 4-Hydroxybenzyl Ketoprofen; 4-Hydroxybenzyl Ketoprofen Glucuronide; 4-Hydroxy Levamisole (M1); 4-Hydroxy Levamisole Glucuronide; 4-Hydroxymethamphetamine; 4-Hydroxymethamphetamine Glucuronide; 4-Hydroxypropanolol; 4-Hydroxypropranolol Glucuronide; 4-Hydroxytriazolam; 4-Hydroxy Triazolam Glucuronide; 4-Hydroxyvoriconazole; 4-Hydroxyvoriconazole Glucuronide; 4-OH-midazolam; 5-Aminosalicylic Acid (Mesalamine); 5-Fluorouracil; 5-Methylthioadenosine; 5-Methyltetrahydrofolate; 5-Hydroxy-Sulfapyridine; 5-Hydroxy-Sulfapyridine-O-Glucuronide; 5-hydroxy-fluvastatin; 5-hydroxy-fluvastatin-glucuronide; 6-beta-OH-gliclazide; 6-beta-OH-gliclazide-glucuronide; 6-hydroxy-fluvastatin; 6-hydroxy-fluvastatin-glucuronide; 7-Aminoclonazepam; 7-beta-OH-gliclazide; 7-beta-OH-gliclazide-glucuronide; 7-Dehydrochenodeoxycholate; 3alpha,12alpha-Dihydroxy-7-oxo-5beta-cholanate; 7-hydroxy-Efavirenz; 7-hydroxy-Efavirenz Glucuronide; 8,14-Dihydroxyefavirenz; 8,14-Dihydroxyefavirenz Glucuronide; 8-hydroxy-Efavirenz; 8-hydroxy-Efavirenz Glucuronide; chenodeoxycholate; L-cysteate(1-); N-Hydroxylated Phenacetin; N-Hydroxylated Phenacetin Glucuronide; R-6-Hydroxywarfarin; R-6-Hydroxywarfarin Glucuronate; R-7-Hydroxywarfarin; R-7-Hydroxy Warfarin Glucuronate; R-8-Hydroxywarfarin; R-8-Hydroxywarfarin Glucuronate; S-4-Hydroxywarfarin; S-4-Hydroxywarfarin Glucuronate; S-6-Hydroxywarfarin; S-6-Hydroxywarfarin Glucuronate; Acetate; N-Acetyl-5-Aminosalicylic Acid; Acetyl 4-Aminobenzoylglycine; Acetyl 4-Aminobenzoylglycine Glucuronide; Acetoacetate; Acetaldehyde; N-acetyl-D-glucosamine; N-Acetylisoniazid; acetaminophen/ paracetamol; Acetaminophen Glucuronide; Acetaminophen glucuronide; Adenosine; Adenosylcobalamin; 2-Oxoglutarate; D-alanine; L-alanine; L-alanyl-L-aspartate; L-alanyl-L-glutamine; L-alanyl-L-glutamate; L-alanylglycine; L-alanyl-L-histidine; L-alanyl-L-leucine; L-alanyl-L-threonine; Allantoin; 4-Hydroxyalprazolam; 4-Hydroxyalprazolam Glucuronide; Alpha-Hydroxyalprazolam; Alpha-Hydroxyalprazolam Glucuronide; Desmethylalfentanil (AM14); Desmethylalfentanil Glucuronide (AM14 Glucuronide); AM1c (cyclosporine); AM1c-glucuronide (cyclosporine); N-(4-Hydroxyphenyl)Propanamide (AM5); N-(4-Hydroxyphenyl)Propanamide Glucuronide (AM5 Glucuronide); Desmethylnoralfentanil (AM6); Desmethylnoralfentanil Glucuronide (AM6 Glucuronide); Amiodarone; Carboxylamiodarone (M12); Carboxylamiodarone Glucuronide (M19); Amiodarone Glucuronide (M16); 4-Aminobenzoylglycine; 4-Aminobenzoylglycine Glucuronide; Oxidation Product Of M3 M6; Amantadine M6 Glucuronide; 7-Amino Nitrozepam; L-arabinose; Arbutin; L-arginine; L-asparagine; arsenite; arsenate; L-aspartate; atorvastatin-acid; atorvastatin-acyl-glucuronide / G2; atorvastatin-ether-glucuronide -G1; atorvastatin-lactone; atorvastatin-lactone-ether-glucuronide / G3; (Bis-(P-Hydroxyphenyl)-Pyridyl-2-Methane; Bis-(P-Hydroxy-Phenyl)-Pyridyl-2-Methane Glucuronide.

Boundary reactions, extracellular space, both ways: BILR 355; BILR M10; BILR M12; BILR M14; BILR M15; BILR M16; BILR M7; Bosentan; Bosentan Glucuronide; Biotin; Butyrate; butanesulfonate; benzoate; Benzoic Acid Glucuronide; Benzamide; calcium(2+); S-carboxy ibuprofen; S-carboxy ibuprofen glucuronide; Cob(I)alamin; Cob(II)alamin; Carbamazepine; Carbamazepine Glucuronide; Cadmium; CD6168; CD6168 Glucuronide; cellobiose; L-cysteinylglycine; Chloramphenicol; Chloramphenicol 3-Glucuronide; Choline; Cholate; Citrate; Chloride; Celecoxib; Carboxycelecoxib; Carboxycelecoxib Glucuronide; Celecoxib Glucuronide; Clopidogrel Carboxylic Acid; Clopidogrel Acyl-Beta-D-Glucuronide; Carbon dioxide; Co2+; L-Carnitine; cerivastatin-M1; cerivastatin-M23; cytosine; crotonobetaine; Cu2+; cerivastatin-M1-glucuronide; cerivastatin-M23-glucuronide; Cyanate; Cytidine; Clonazepam; Deaminated Amiodarone (M5); Deaminated Amiodarone Glucuronide (M14); 2-deoxyadenosine; Diclofenac; Diclofenac Acyl Glucuronide; deoxycholic acid; Deoxycytidine; Di-N-Desethylamiodarone (DDEA); Di-N-Desethylamiodarone Glucuronide Conjugate (DDEA_Glc); Desmethylastemizole; Desmethylastemozole Glucuronide; Gemcitabine; 2,2-Difluorodeoxyuridine; glycochenodeoxycholate; Deoxyguanosine; 2,3-dihydroxicinnamic acid; 3-(2,3-Dihydroxyphenyl)propanoate; Digoxin; Digoxin 16-Glucuronide; Deoxyinosine; Deleobuvir; Deleobuvir Glucuronide; Dimethylamine; Dimethyl sulfide; Dimethyl sulfoxide; 5-O-Desmethyl Donepezil; 6-O-Desmethyldonepezil; Donepezil Metabolite M11; Donepezil Metabolite M12; Donepezil Metabolite M13; Donepezil Metabolite M14; Donepezil Metabolite M9; Etravarine Dihydroxylated (M4, M5, M6); Etravarine Dihydroxylated Glucuronide; Dihydroxyvoriconazole; Dihydroxyvoriconazole Glucuronide; Dopamine; 2-deoxy-D-ribose; Deoxyuridine; Dextrorphan; Dextrorphan O-Glucuronide; Efavirenz; Efavirenz Glucuronide; Eltrombopag; Eltrombopag Glucuronide (M2); Eltrombopag M3 (Glucuronide Conjugate); Eltrombopag M4 (Glucuronide Conjugate); Estradiol c; 17beta-estradiol 3-glucosiduronic acid; Estriol c; 16-Glucuronide-estriol; Estrone cytosol; estrone 3-glucosiduronic acid; Ethanolamine; ethanesulfonate; Ethanol; Ezetimibe; Ezetimibe Glucuronide; formaldehyde; 5-Fluorocytosine; Fe2+; Fe3+; Ferrichrome; Folate; Formate; D-Fructose; D-Fructuronate; L-Fucose 1-phosphate; Fumarate; fluvastatin; fluvstatin-glucuronide; des-isopropyl-dihydro-fluvastatin-tetranor; des-isopropyl-dihydro-fluvastatin-tetranor-glucuronide; D-Glucose 6-phosphate; D-Galactose; D-Galactarate; D-Galactonate; galactitol; D-Galacturonate; D-Glucosamine; gamma-butyrobetaine; glycocholate; glucuronide-conjugate of 3-methoxy-acetaminophen; D-glucose; D-gluconate; D-glucarate(2-); D-glucuronate; L-glutamine; Galantamine; Galantamine Glucuronide; L-glutamate; Glycine; Glycyl-L-asparagine; Glycyl-L-aspartate; glycine betaine; Glycerol; Glycerol 3-phosphate; glycolate.

Boundary reactions, extracellular space, both ways: Gly-Cys; Glycyl-L-glutamine; Glycyl-L-glutamate; Glycylleucine; Glycyl-L-methionine; Glycylphenylalanine; Glycylproline; Glycyl-L-tyrosine; Gemfibrozil; Gemfibrozil 1-O-Beta-Glucuronide; Gemfibrozil M1 (4-Ring Hydroxylated Metabolite); Gemfibrozil M2 (Benzyl Alcohol Metabolite); Gemfibrozil M3 (Benzoic Acid Metabolite); M3 Glucuronide; M2 Glucuronide; M1 Glucuronide; Guanosine; glucuronide-thiomethyl-acetaminophen conjugate; proton; Hydrogen; Water; Hydrogen sulfide; Hexadecanoate (n-C16:0); hexanesulfonate; Hg2+; L-histidine; Hesperetin; Hesperetin 3,7-Diglucuronide; Hesperetin 3-O-Glucuronide (Aglycone Of Hesperidin); Hesperetin 3-O-Sulfate; Hesperetin 3-O-Glucuronide 7-Sulfate; Hesperetin 7-O-Glucuronide (Aglycone Of Hesperidin); Hesperetin 7-O-Sulfate; Hesperetin 7-O-Glucuronide 3-Sulfate; Hypoxanthine; ibuprofen-S; ibuprofen acyl glucuronide; L-Idonate; L-isoleucine; Indomethacin; Indomethacin Glucuronide; indole-3-acetate; Indole; Inosine; Indinavir; Indanyl Glucuronide M1; Isethionic acid; Isoniazid; Isosorbide 5-Mononitrate; Isosorbide 5-Mononitrate 2-Beta-D-Glucuronide; potassium; Ketoprofen (2-(3-Benzoylphenyl)Propionic Acid); Ketoprofen Glucuronide; D-lactate; L-lactate; Lactulose; Lactose; L-leucine; Losartan-E3174/ losartan-M6; Losartan; Losartan-N1-glucuronide; Losartan-M4 (glucuronide derivative); Losartan-N2-glucuronide / Losartan-M7; L-lysine; L-malate; Maltose; Maltohexaose; maltotriose; D-Mannose; D-Mannose 6-phosphate; mannotriose (beta-1,4); Midazolam; Midazolam Glucuronide; Midazolam-Glucuronide; Melibiose; methanol; D-Methionine; L-methionine; L-methionyl-L-alanine; L-methionine-R-sulfoxide; L-Methionine Sulfoxide; magnesium; Misonidazole; Misonidazole Glucuronide; Mn2+; D-Mannitol; 3-(n-Morpholino)Propanesulfonic Acid; Menaquinone 7; Menaquinone 8; Morphine; Morphine 3-Glucuronide; Morphine 6-Glucuronide; methanesulfonate; Metronidazole; Metronidazole Beta-D-Glucuronide; Sodium; Nicotinate; Nicotinamide; Nitrosochloramphenicol; Ammonium; NMN; Nitrite; Nitrate; Nisoldipine (M5); Nisoldipine (M5) Glucuronide; Norverapamil; Norverapamil Glucuronide; Nitrazepam, Benzalin, Neozepam; O2; octadecanoate (n-C18:0); O-Desmethylepigalantamine; O-Desmethylepigalantamine Glucuronide; O-Desmethylgalantamine; O-Desmethylgalantamine Glucuronide; Etravarine Monohydroxylated (M1, M2, M3); Etravarine Monohydroxylated Glucuronide (M7); P-Hydroxyphenobarbital; Phenobarbital O-Glucuronide; Ornithine; oxalate(2-); phenylacetate; Lead; p-Cresol; L-phenylalanine; Protoheme; p-hydroxyphenylpropionic acid; 3-(3-Hydroxyphenyl)Propionate Glucuronide; Phenacetin Glucuronide; hydrogenphosphate; Pimelate; (R)-Pantothenate; Propionate; Diphosphate; Phenylpropanoate; L-proline; Probenecid; Probenecid Acyl Beta-D-Glucuronide; Prontosil; Prontosil Glucuronide; Propranolol; Propranolol Glucuronide; Paroxetine Mi; Paroxetine Mii; Paroxetine Mii Glucuronide; Paroxetine Mi Glucuronide; Putrescine; pitavastatin; pitavastatin-glucuronide; pravastatin; pravastatin glucuronide.

Boundary reactions, extracellular space, both ways: Pyridoxamine; Pyridoxal; Pyridoxine; R406; Lactam N-Glucuronide Of R406; R529; Glucuronide R529; R788 (Fostamatinib); Regorafenib; regorafenib-N-ß-glucuronide; Repaglinide; Repaglinide Acyl-Beta-D-Glucuronide; D-ribose; Riboflavin; L-Rhamnose; SKF 104557 (N-Despropyl Ropinirole); SKF 104557 Carbamyl Glucuronide; SKF 96990; SKF 96990 Glucuronide; Hydroxy Ropinirole; SKF 89124 Glucuronide; rosuvastatin; rosuvastatin-glucuronide; Salicin; Sb-611855 (Intermediate Of M3); Sb_Y (Intermediate Of M4); D-glucitol; SCH 488128; SCH 57871; SCH 57871 Glucuronide; selenate; selenite; D-serine; L-serine; Nw 1689 (N-Dealkylated Safinamide); Nw 1689 Acyl Glucuronide; Sulfathiazole; Sulfathiazole Glucuronide; Siroheme; simvastatin-acyl-glucuronide; 2-Sulfamoylacetylphenol; 2-Sulfamoylacetylphenol Glucuronide; simvastatin dihydroxy acid form; SN-38; SN38 glucuronide; sulfate; Spermidine; Sulfinpyrazone; Sulfinpyrazone Glucuronide; Sulfinpyrazone Sulfone; Sulfinpyrazone Sulfone Glucuronide; Sitagliptin; Sitagliptin M3 (Ether Glucuronide Conjugate Of A Hydroxylated Derivative); Sitagliptin M4 (N-Carbomyl Glucuronide Conjugate); Stachyose; Succinate; Sucrose; sulfoacetate; D-Tagaturonate; N-(2-Methyl-3-Chlorophenyl)-Anthranilic Acid; Taurine; taurocholate; taurochenodeoxycholate; Taurodeoxycholic acid; Troglitazone; Troglitazone Glucuronide; 5,6,7,8-Tetrahydrofolate; Thiamin; L-threonine; thiomethyl-sulphoxide-conjugate-acetaminophen; Thymidine; Tolfenamic Acid; Tolfenamic Acid 1A; Tolfenamic Acid 1B; Tolfenamic Acid 1X; Tolfenamic Acid 2; Tolfenamic Acid 2A; Tolfenamic Acid 3; Tolfenamic Acid 4; N-(2-Hydroxymethyl-3-Chlorophenyl)-Anthranilic Acid; N-(2-Hydroxymethyl-3-Chloro-4-Hydroxyphenyl)-Anthranilic Acid; N-(2-Formyl-3-Chlorophenyl) Anthranilic Acid; N-(2-Methyl-3- Chloro-4-Hydroxyphenyl)-Anthranilic Acid; Tolfenamic Acid M4A; N-(2-Methyl-3-Chloro-5-Hydroxyphenyl)-Anthranilic Acid; Tolfenamic Acid M5A; Tolfenamic Acid M5B; N-(2-Carboxy-3-Chlorophenyl)-Anthranilic Acid; N-(2-Methyl-3-Chloro-4-Metoxyphenyl)-Anthranilic Acid; Telmisartan; Telmisartan Glucuronide; trimethylamine; thiomethyl-conjugate-acetaminophen; Trimethylamine N-oxide; Tolcapone; Tolcapone N-Acetyl Amino Metabolite; Tolcapone N-Acetyl Amino Glucuronide; Tolcapone Amine Derivative; Tolcapone Amine Glucuronide; Tolcapone 3-Beta-D-Glucuronide; Tempol 1-O-Glucuronide And 4-O-Glucoside; Tempol 4-O-Glucoside; Tempol 4-O-Glucuronide; Tempol Hydroxylamine; Trehalose; L-tryptophan; thiomethyl-sulphoxide-acetaminophen-glucuronide; thiosulfate(2-); tetradecanoate (n-C14:0); L-tyrosine; uracil; Urea; Uridine; L-valine; Xanthine; aldehydo-D-xylose; Zinc.